One subsystem of Genome-scale metabolic model for hepatocytes, iHepatocytes2322 (SysBioChalmers/EnzymeConstrained_humanModels), a genome-scale metabolic model of an organism or community that the file does not name: 17 reactions and 43 genes.

1. HMR_4426, EC 2.3.1.88
   acetylcarnosine + CoA <=> acetyl-CoA + carnosine  (cytosol)
   Genes: NAA10 or NAA60 or NAA15

2. HMR_5338, EC 2.3.1.199
   acetyl-CoA + S-[2-carboxy-1-(1H-imidazol-4-yl)ethyl]-L-cysteine => CoA + N-acetyl-S-[2-carboxy-1-(1-h-imidazol-4-yl)ethyl]-L-cysteine  (cytosol)
   Genes: ELOVL5 or ELOVL1 or ELOVL4 or ELOVL3 or ELOVL7 or ELOVL6 or ELOVL2

3. HMR_5339, EC 3.5.1.-
   H2O + N-acetyl-S-[2-carboxy-1-(1-h-imidazol-4-yl)ethyl]-L-cysteine <=> acetate + S-[2-carboxy-1-(1H-imidazol-4-yl)ethyl]-L-cysteine  (cytosol)
   Genes: SIRT2 or SIRT1 or SIRT5 or OARD1 or ACY3 or MACROD1 or NAAA or SIRT3 or WDYHV1

4. HMR_5336, EC 3.5.1.-
   2 H+ + H2O + S-[2-carboxy-1-(1H-imidazol-4-yl)ethyl]glutathione <=> glutamate + glycine + S-[2-carboxy-1-(1H-imidazol-4-yl)ethyl]-L-cysteine  (cytosol)
   Genes: SIRT2 or SIRT1 or SIRT5 or OARD1 or ACY3 or MACROD1 or NAAA or SIRT3 or WDYHV1

5. HMR_4658, EC 2.1.2.5
   5-formiminotetrahydrofolate + glutamate <=> N-formimino-L-glutamate + THF  (cytosol)
   Genes: FTCD

6. HMR_5340, EC 3.5.1.-
   H+ + H2O + S-[2-carboxy-1-(1H-imidazol-4-yl)ethyl]-L-cysteine => NH4+ + S-[2-carboxy-1-(1H-imidazol-4-yl)ethyl]-3-thiolactate  (cytosol)
   Genes: SIRT2 or SIRT1 or SIRT5 or OARD1 or ACY3 or MACROD1 or NAAA or SIRT3 or WDYHV1

7. HMR_4428, EC 4.1.1.22, 4.1.1.28
   histidine => CO2 + histamine  (cytosol)
   Genes: DDC or HDC

8. HMR_4429, EC 2.1.1.8
   histamine + SAM => N-methylhistamine + SAH  (cytosol)
   Genes: HNMT

9. HMR_4430, EC 1.4.3.4
   H2O + N-methylhistamine + O2 => H2O2 + methylimidazole-acetaldehyde + NH3  (cytosol)
   Genes: AOC1 or MAOB or AOC3 or AOC2 or MAOA

10. HMR_4431, EC 1.2.1.5
   H2O + methylimidazole-acetaldehyde + NAD+ => H+ + methylimidazoleacetic acid + NADH  (cytosol)
   Genes: ALDH3B1 or ALDH3A1 or ALDH3B2 or ALDH1A3

11. HMR_8783, EC 1.4.3.6, 1.4.3.21, 1.4.3.22
   H2O + histamine + O2 => H2O2 + imidazole-4-acetaldehyde + NH3  (cytosol)
   Genes: AOC1 or AOC3 or AOC2

12. HMR_8784, EC 1.2.1.3
   H2O + imidazole-4-acetaldehyde + NAD+ => H+ + imidazole-4-acetate + NADH  (cytosol)
   Genes: ALDH3A2 or ALDH2 or ALDH1B1 or ALDH9A1 or ALDH7A1

13. HMR_4437, EC 4.3.1.3
   histidine => NH3 + urocanate  (cytosol)
   Genes: HAL

14. HMR_4712, EC 4.2.1.49
   H2O + urocanate => 4-imidazolone-5-propanoate  (cytosol)
   Genes: UROC1

15. HMR_4660, EC 3.5.2.7
   4-imidazolone-5-propanoate + H2O => N-formimino-L-glutamate  (cytosol)
   Genes: AMDHD1

16. HMR_5337, EC 2.5.1.-
   GSH + urocanate <=> S-[2-carboxy-1-(1H-imidazol-4-yl)ethyl]glutathione  (cytosol)
   Genes: COX10 or DHDDS or TRMT12

17. HMR_8786, EC 1.2.1.4, 1.2.1.5
   H2O + imidazole-4-acetaldehyde + NAD+ => H+ + imidazole-4-acetate + NADH  (mitochondrion)
   Genes: ALDH2 or ALDH1B1 or ALDH7A1

Subsystem: Histidine metabolism